SRR9206302.asm1 (Gibbons-Lab/2021_microbiome_course_data), a genome-scale metabolic model of an organism or community that the file does not name: subsystems with one or two reactions
The model file names no subsystems; reactions are grouped by the subsystem or pathway that their identifiers have in BiGG, VMH, KEGG or MetaCyc, so a group may be only a fragment of its pathway.

1. 1,3-propanediol dehydrogenase
   H+ + L-Lactaldehyde + NADPH <=> 1,3-Propanediol + NADP+  (cytosol)
   Genes: k141_61_16
2. Manose epimerase
   D-Mannose <=> D-Glucose  (cytosol)
Subsystem: Alternate Carbon

1. 2-dehydropantoate formaldehyde-lyase (3-methyl-2-oxobutanoate-forming), EC 2.1.2.11, 4.1.2.12
   2-Dehydropantoate <=> 3-Methyl-2-oxobutanoate + Formaldehyde  (cytosol)
   Genes: k141_18_31
2. Pantoate---beta-alanine ligase, EC 6.3.2.1
   Beta-Alanine + ATP + (R)-Pantoate => AMP + H+ + (R)-Pantothenate + Diphosphate  (cytosol)
   Genes: k141_61_57
Subsystem: Pantothenate and CoA biosynthesis

1. 4-Aminobutyraldehyde:NAD+ oxidoreductase, EC 1.2.1.3
   4-Aminobutanal + H2O + NADP+ <=> 4-Aminobutanoate + 2 H+ + NADPH  (cytosol)
Subsystem: Urea cycle and metabolism of amino groups

1. 4 Aminobenzoate mitochondrial transport via diffusion
   4-Aminobenzoate [cytosol] <=> 4-Aminobenzoate [extracellular space]
2. IBTOLt
   Isobutanol [cytosol] => Isobutanol [extracellular space]
Subsystem: Transport of unknown mechanism

1. Acetoacetyl CoA reductase, EC 1.1.1.36
   Acetoacetyl-CoA + H+ + NADPH <=> (R)-3-Hydroxybutyryl-CoA + NADP+  (cytosol)
   Genes: k141_47_57
Subsystem: PHB byosynthesis

1. Phosphoacetylglucosamine mutase, EC 5.4.2.3
   N-Acetyl-D-glucosamine 6-phosphate <=> N-Acetyl-D-glucosamine 1-phosphate  (cytosol)
Subsystem: Aminosugars metabolism

1. Acetoin dehydrogenase
   R Acetoin + CoA + NAD+ => Acetaldehyde + Acetyl-CoA + H+ + NADH  (cytosol)
   Genes: k141_17_172
Subsystem: Alternate Carbon, Butanediol Metabolism

1. O-aceytlhomoserine thiol lyase
   O Acetyl L homoserine + Hydrogen sulfide => Acetate + L-Homocysteine + H+  (cytosol)
   Genes: k141_17_126
Subsystem: Amino acid metabolism: Cysteine and Methionine metabolism

1. Phosphoribosylaminoimidazole carboxylase, EC 4.1.1.21
   5-amino-1-(5-phospho-D-ribosyl)imidazole + CO2 <=> 5-amino-1-(5-phospho-D-ribosyl)imidazole-4-carboxylate + H+  (cytosol)
   Genes: k141_26_13 or k141_26_14 or (k141_26_13 and k141_26_14)
Subsystem: IMP Biosynthesis

1. Alcohol dehydrogenase  glycerol  NADP, EC 1.1.1.2, 1.1.1.21, 1.1.1.372, 1.1.1.72
   D-Glyceraldehyde + H+ + NADPH <=> Glycerol + NADP+  (cytosol)
   Genes: k141_45_43 or k141_8_27 or k141_9_7
Subsystem: Glycerolipid metabolism

1. S-adenosylmethione:2-demthylmenaquinone methyltransferase (menaquinone 8)
   2-Demethylmenaquinone 8 + S-Adenosyl-L-methionine + H+ => S-Adenosyl-L-homocysteine + Menaquinol 8  (cytosol)
   Genes: k141_53_62
Subsystem: Ubiquinone Biosynthesis

1. Nalpha-(beta-alanyl)-L-histidine hydrolase IR
   L-Carnosine + H2O => Beta-Alanine + L-Histidine  (cytosol)
   Genes: k141_16_56 or k141_17_20 or k141_62_48
2. B alanine pyruvate aminotransferase, EC 2.6.1.18
   Beta-Alanine + Pyruvate <=> L-Alanine + Malonate semialdehyde  (cytosol)
Subsystem: beta-Alanine metabolism

1. ATP:pantetheine-4'-phosphate adenylyltransferase, EC 2.7.7.3
   ATP + H+ + Pantetheine 4'-phosphate => Dephospho-CoA + Diphosphate  (cytosol)
   Genes: k141_71_43
Subsystem: Cofactor and Prosthetic Group Biosynthesis, Pantothenate and CoA Biosynthesis

1. Adenosine 5'-phosphosulfate reductase;, EC 1.8.4.10
   Adenosine 5'-phosphosulfate + Reduced thioredoxin => AMP + 2 H+ + Sulfite + Oxidized thioredoxin  (cytosol)
   Genes: k141_17_36
2. Metanesulfonate reductase  NADPH2, EC 1.8.2.2
   Methanethiol + 3 H2O + 3 NADP+ <=> 4 H+ + Methanesulfonate + 3 NADPH  (cytosol)
Subsystem: Sulfur metabolism

1. Arginase, EC 3.5.3.1
   L-Arginine + H2O => Ornithine + Urea  (cytosol)
   Genes: k141_9_101
Subsystem: Urea cycle/amino group metabolism

1. L-aspartate oxidase, EC 1.4.1.21
   L-Aspartate + NAD+ => 2 H+ + Iminoaspartate + NADH  (cytosol)
   Genes: k141_20_33
2. L-aspartate oxidase, EC 1.4.1.21
   L-Aspartate + NADP+ => 2 H+ + Iminoaspartate + NADPH  (cytosol)
   Genes: k141_20_33
Subsystem: Nicotinate and nicotinamide metabolism

1. Beta glucosidase  periplasmic
   Cellobiose + H2O => 2 D-Glucose  (periplasm)
   Genes: k141_74_89
Subsystem: Cell Envelope Biosynthesis, Cellulose Metabolism

1. Catalase, EC 1.11.1.21, 1.11.1.6
   2 Hydrogen peroxide => 2 H2O + O2  (cytosol)
   Genes: k141_53_51 or k141_62_38
2. Superoxide dismutase, EC 1.15.1.1
   2 H+ + 2 Superoxide anion => Hydrogen peroxide + O2  (cytosol)
   Genes: k141_72_7
Subsystem: ROS Detoxification

1. Choline dehydrogenase, EC 1.1.1.1
   Choline + NAD+ => Betaine aldehyde + H+ + NADH  (cytosol)
   Genes: k141_8_27 or k141_9_7
Subsystem: Other Amino Acid Metabolism

1. Choline dehydrogenase  FAD dependent, EC 1.1.99.1
   Choline + FAD => Betaine aldehyde + FADH2  (cytosol)
   Genes: k141_8_27
Subsystem: Other function

1. Menaquinol oxidase  71 protons
   2 H+ [cytosol] + Menaquinol 7 [cytosol] + 0.5 O2 [cytosol] => H2O [cytosol] + 2 H+ [extracellular space] + Menaquinone 7 [cytosol]
   Genes: k141_9_65 or (k141_9_65 and k141_9_66)
Subsystem: Membrane bioenergetics

1. Menaquinone:FAD oxidoreductase
   FADH2 + Menaquinone 8 => FAD + Menaquinol 8  (cytosol)
   Genes: k141_21_113 or (k141_21_112 and k141_21_113)
2. Hydrogenase (menaquinone8: 2 protons)
   Hydrogen [cytosol] + 2 H+ [cytosol] + Menaquinone 8 [cytosol] => 2 H+ [extracellular space] + Menaquinol 8 [cytosol]
   Genes: k141_23_55
Subsystem: Energy Metabolism

1. Farnesyltranstransferase, EC 2.5.1.29
   Farnesyl diphosphate + Isopentenyl diphosphate => Geranylgeranyl diphosphate + Diphosphate  (cytosol)
   Genes: k141_19_15 or k141_53_169 or k141_74_227
Subsystem: Cholesterol metabolism

1. Glucan hydrolysis by beta-1,4- and beta-1,3 glucosidase
   Beta-1,3/1,4-glucan (Barley, n=4, Glc beta1->3,4 Glc) + 3 H2O => 4 D-Glucose  (cytosol)
   Genes: k141_74_89 or k141_7_13
2. Glucan hydrolysis by beta-1,4- and beta-1,3 glucosidase
   Beta-1,3/1,4-glucan (Barley, n=6, Glc beta1->3,4 Glc) + 5 H2O => 6 D-Glucose  (cytosol)
   Genes: k141_74_89 or k141_7_13
Subsystem: Glucan Metabolism

1. 4-aminobutyrate/glutamate antiport
   4-Aminobutanoate [cytosol] + L-Glutamate [extracellular space] <=> 4-Aminobutanoate [extracellular space] + L-Glutamate [cytosol]
   Genes: k141_46_35
Subsystem: Putative Transporters

1. Glycolate dehydrogenase (NAD), EC 1.1.1.26, 1.1.1.29, 1.1.1.79
   Glyoxylate + H+ + NADH => Glycolate + NAD+  (cytosol)
   Genes: k141_44_55
Subsystem: Glyoxylate Metabolism

1. Gylcine dehydrogenase (deamidating)
   Glyoxylate + H+ + NADH + Ammonium => Glycine + H2O + NAD+  (cytosol)
   Genes: k141_16_60
Subsystem: Photorespiration/Glyoxylate Degredation

1. Glutathione peridoxase, EC 1.11.1.9
   2 Reduced glutathione + Hydrogen peroxide => Oxidized glutathione + 2 H2O  (cytosol)
   Genes: k141_17_153 or k141_74_223
Subsystem: Glutathione metabolism

1. Trans-hexaprenyltranstransferase, EC 2.5.1.-
   All trans Hexaprenyl diphosphate + Isopentenyl diphosphate => All-trans-Heptaprenyl diphosphate + Diphosphate  (cytosol)
   Genes: k141_53_169
Subsystem: Teichoic acid biosynthesis

1. 3-Mercaptopyruvate:Cyanide Sulfurtransferase
   Mercaptopyruvate + Sulfite => Pyruvate + Thiosulfate  (cytosol)
Subsystem: Sulfite metabolism

1. Isocitrate dehydrogenase (NAD), EC 1.1.1.286, 1.1.1.41
   Isocitrate + NAD+ <=> 2-Oxoglutarate + CO2 + NADH  (cytosol)
   Genes: k141_35_29
Subsystem: Citrate cycle (TCA cycle)

1. B-ketoacyl synthetase (palmitate, n-C16:0), EC 2.3.1.41, 2.3.1.85
   Acetyl-CoA + 20 H+ + 7 Malonyl CoA + 14 NADPH => 7 CO2 + 8 CoA + 6 H2O + Hexadecanoate (n-C16:0) + 14 NADP+  (cytosol)
   Genes: (k141_30_8 and k141_46_24) or (k141_30_8 and k141_47_57 and k141_61_127) or (k141_30_8 and k141_46_24 and k141_47_57 and k141_53_64 and k141_61_127)
Subsystem: Fatty acid elongation

1. Laminaribiase
   H2O + Laminaribiose => 2 D-Glucose  (cytosol)
   Genes: k141_74_89 or k141_7_13
Subsystem: Laminarine Metabolism

1. Lysine racemase, EC 5.1.1.5, 5.1.1.9
   L-Lysine <=> D-Lysine  (cytosol)
   Genes: k141_5_41
Subsystem: Lysine metabolism

1. Mannase
   H2O + Mannotriose (beta-1,4) => D-Mannose + Mannobiose (beta-1,4)  (cytosol)
   Genes: k141_51_17
2. Mannase
   H2O + Mannobiose (beta-1,4) => 2 D-Mannose  (cytosol)
   Genes: k141_51_17
Subsystem: Mannan Metabolism

1. 2-C-methyl-D-erythritol 4-phosphate cytidylyltransferase
   2-C-methyl-D-erythritol 4-phosphate + CTP + H+ => 4-(cytidine 5'-diphospho)-2-C-methyl-D-erythritol + Diphosphate  (cytosol)
   Genes: k141_61_64
Subsystem: Cofactor and Prosthetic Group Biosynthesis, Terpenoid backbone biosynthesis

1. Myo Inositol 1 phosphate synthase, EC 5.5.1.4
   D-Glucose 6-phosphate => 1D-myo-Inositol 1-phosphate  (cytosol)
Subsystem: Inositol phosphate metabolism

1. 5, 10 methylenetetrahydrofolate reductase NADPH, EC 1.5.1.20
   2 H+ + 5,10-Methylenetetrahydrofolate + NADPH => 5-Methyltetrahydrofolate + NADP+  (cytosol)
   Genes: k141_67_46 or k141_67_47
Subsystem: Cofactor biosynthesis: Folate biosynthesis

1. Ammomnium proton dissociation
   H+ + Ammonia <=> Ammonium  (cytosol)
   Genes: none (spontaneous)
Subsystem: Other

1. Nitrate transport, extracellular
   Nitrate [extracellular space] <=> Nitrate [cytosol]
Subsystem: NO3 transport

1. Nucleoside-triphosphatase (ATP), EC 3.6.1.15, 3.6.1.3, 3.6.1.5, 3.6.1.8, 3.6.3.1, 3.6.3.10, 3.6.3.11, 3.6.3.12, 3.6.3.14, 3.6.3.15, 3.6.3.16, 3.6.3.17, 3.6.3.18, 3.6.3.19, 3.6.3.2, 3.6.3.20, 3.6.3.21, 3.6.3.22, 3.6.3.23, 3.6.3.24, 3.6.3.25, 3.6.3.26, 3.6.3.27, 3.6.3.28, 3.6.3.29, 3.6.3.3, 3.6.3.30, 3.6.3.31, 3.6.3.32, 3.6.3.33, 3.6.3.34, 3.6.3.35, 3.6.3.36, 3.6.3.37, 3.6.3.38, 3.6.3.39, 3.6.3.4, 3.6.3.40, 3.6.3.41, 3.6.3.42, 3.6.3.43, 3.6.3.44, 3.6.3.46, 3.6.3.47, 3.6.3.48, 3.6.3.49, 3.6.3.5, 3.6.3.50, 3.6.3.51, 3.6.3.52, 3.6.3.53, 3.6.3.54, 3.6.3.6, 3.6.3.7, 3.6.3.8, 3.6.3.9, 3.6.4.1, 3.6.4.10, 3.6.4.11, 3.6.4.12, 3.6.4.13, 3.6.4.2, 3.6.4.3, 3.6.4.4, 3.6.4.5, 3.6.4.6, 3.6.4.7, 3.6.4.8, 3.6.4.9
   ATP + H2O => ADP + H+ + Phosphate  (cytosol)
   Genes: k141_21_59 or k141_74_212
2. ATP maintenance requirement, EC 3.6.1.15, 3.6.1.3, 3.6.1.5
   ATP + H2O => ADP + H+ + Phosphate  (cytosol)
Subsystem: Biomass and maintenance functions

1. NTRARz
   Nitrate + Reduced thioredoxin => H2O + Nitrite + Oxidized thioredoxin  (cytosol)
   Genes: k141_74_223
Subsystem: Nitrite metabolism

1. R05611
   All-trans-Heptaprenyl diphosphate + Isopentenyl diphosphate => All-trans-Octaprenyl diphosphate + Diphosphate  (cytosol)
Subsystem: Ubiquinone and other terpenoid-quinone biosynthesis

1. P52O
   2-Oxoglutarate + Pyridoxamine 5'-phosphate => D-Glutamate + Pyridoxal 5'-phosphate  (cytosol)
Subsystem: Vitamin B6 metabolism

1. Pyruvate dehydrogenase (lipoamide), EC 1.2.4.1
   H+ + Lipoamide + Pyruvate => S-Acetyldihydrolipoamide + CO2  (cytosol)
   Genes: k141_17_172
2. Pyruvate dehydrogenase (dihydrolipoamide) reversible, EC 2.3.1.12, 2.3.1.168
   S-Acetyldihydrolipoamide + CoA <=> Acetyl-CoA + Dihydrolipoamide  (cytosol)
Subsystem: Gluconeogenesis

1. Phenethylamine pqq  oxidoreductase  deaminating
   H2O + Phenethylamine + Pyrroloquinoline-quinone => Ammonium + Phenylacetaldehyde + Reduced pyrroloquinoline-quinone  (periplasm)
Subsystem: Aromatic Compounds Degradation, Phenylacetyl CoA Catabolom

1. Phosphopantothenate-cysteine ligase, EC 6.3.2.5
   D-4'-Phosphopantothenate + CTP + L-Cysteine => N-((R)-4-Phosphopantothenoyl)-L-cysteine + CDP + H+ + Phosphate  (cytosol)
   Genes: k141_20_51
Subsystem: Vitamins and Cofactor Biosynthesis

1. 4'-Phosphopantothenate:L-cysteine ligase, EC 6.3.2.5
   D-4'-Phosphopantothenate + ATP + L-Cysteine => N-((R)-4-Phosphopantothenoyl)-L-cysteine + AMP + H+ + Diphosphate  (cytosol)
   Genes: k141_20_51
Subsystem: CoA Biosynthesis

1. Pseudouridylate synthase
   Alpha-D-Ribose 5-phosphate + Uracil => H2O + Pseudouridine 5 phosphate  (cytosol)
   Genes: k141_50_16
Subsystem: Translation

1. D-sorbitol transport via PEP:Pyr PTS
   Phosphoenolpyruvate [cytosol] + D-Sorbitol [extracellular space] => Pyruvate [cytosol] + D-Sorbitol 6-phosphate [cytosol]
   Genes: k141_47_62
Subsystem: PEP-dependent transporter

1. Sucrose phosphate synthase, EC 2.4.1.14
   D-Fructose 6-phosphate + UDPglucose => H+ + Sucrose 6-phosphate + UDP  (cytosol)
   Genes: k141_74_195
Subsystem: Glycogen and sucrose metabolism

1. Thiamine diphosphokinase, EC 2.7.6.2
   ATP + Thiamin => AMP + H+ + Thiamine diphosphate  (cytosol)
Subsystem: Thiamine metabolism

1. Tryptophan transaminase, EC 2.6.1.27
   2-Oxoglutarate + L-Tryptophan <=> L-Glutamate + Indolepyruvate  (cytosol)
   Genes: k141_44_30 or k141_9_77
Subsystem: Tryptophan metabolism

1. UDP-N-acetyl-D-glucosamine 2-epimerase (Hydrolysis), EC 3.2.1.183, 5.1.3.14, 5.1.3.7
   H2O + UDP-N-acetyl-D-glucosamine <=> N-Acetyl-D-mannosamine + H+ + UDP  (cytosol)
   Genes: k141_50_51 or k141_53_131
2. UDP-N-acetylglucosamine 4-epimerase, EC 5.1.3.2, 5.1.3.7
   UDP-N-acetyl-D-glucosamine <=> UDP-N-acetyl-D-galactosamine  (cytosol)
   Genes: k141_45_70 or k141_50_51
Subsystem: Aminosugar metabolism

1. UDP-N-acetylglucosamine-N-acetylmuramyl-(pentapeptide)pyrophosphoryl-undecaprenol N-acetylglucosamine transferase, EC 2.4.1.227
   Undecaprenyl-diphospho-N-acetylmuramoyl-L-alanyl-gamma-D-glutamyl-L-lysyl-D-alanyl-D-alanine + UDP-N-acetyl-D-glucosamine => H+ + Undecaprenyl-diphospho-N-acetylmuramoyl-(N-acetylglucosamine)-L-alanyl-gamma-D-glutamyl-L-lysyl-D-alanyl-D-alanine + UDP  (cytosol)
   Genes: k141_53_188
Subsystem: Peptidoglycan Metabolism